523796.83 (emmamglass/PATHGENN): Butanoate metabolism
Organism: Staphylococcus aureus subsp. aureus ST398
6 reactions and 5 genes.
The model file names no subsystems; reactions are grouped by the subsystem or pathway that their identifiers have in BiGG, VMH, KEGG or MetaCyc, so a group may be only a fragment of its pathway.
Identifiers like saun:SAKOR_02456 are KEGG genes, often of other species, which seem to stand in for this genome's matching genes.

reaction | equation | compartment | EC | gene rule | PMID
(S,S)-Butane-2,3-diol:NAD+ oxidoreductase | (S,S)-2,3-Butanediol + NAD <-> NADH + H+ + ACTN | cytosol | 1.1.1.76 | saun:SAKOR_02456 or sau:SA0122 | -
Acetoin:NAD+ oxidoreductase | ACTN + NAD <-> DTYL + NADH + H+ | cytosol | 1.1.1.-, 1.1.1.304, 1.1.1.5 | saun:SAKOR_02456 or sau:SA0122 | -
(R)-Acetoin:NAD+ oxidoreductase | NAD + (-)-acetoin <-> NADH + H+ + DTYL | cytosol | 1.1.1.303 | sau:SA0122 | -
(R,R)-Butane-2,3-diol:NAD+ oxidoreductase | BDOH + NAD <-> NADH + H+ + ACTN | cytosol | 1.1.1.4 | sau:SA0122 | -
(S)-2-Hydroxy-2-Methyl-3-Oxobutanoate Carboxy-Lyase | (2S)-2-hydroxy-2-methyl-3-oxobutanoate + H+ -> (-)-acetoin + CO2 | cytosol | 4.1.1.5 | sug:SAPIG2267 or sud:ST398NM01_2649 | -
butanal dehydrogenase | Butanal + NAD + CoA <-> Butyryl-CoA + NADH + H+ | cytosol | 1.2.1.10, 1.2.1.57, 1.2.1.87 | sau:SA0143 | -